Model Exported from COBRA Toolbox (emilpaulitz/PCM): MetaCyc:CMP phosphorylation
Organism: an organism or community that the file does not name
3 reactions and 1 gene.

1. ATP:CMP phosphotransferase, EC 2.7.4.14, 2.7.4.25
   Adenosine 5-triphosphate + Cytidine 5-monophosphate + 0.447002 prot_standard → Adenosine 5-diphosphate + CDP  (chloroplast)
   Note: Imported from aragem model, gpr from Uniprot

2. ATP:CMP phosphotransferase (reversible), EC 2.7.4.14, 2.7.4.25
   Adenosine 5-diphosphate + CDP + 0.447002 prot_standard → Adenosine 5-triphosphate + Cytidine 5-monophosphate  (chloroplast)
   Note: Imported from aragem model, gpr from Uniprot

3. ATP:CDP phosphotransferase, EC 2.7.4.6
   Adenosine 5-triphosphate + CDP + 0.00284386 prot_G01245 → Adenosine 5-diphosphate + Cytidine triphosphate  (chloroplast)
   Genes: ATSah_0_5G61460